Cardiolipin Biosynthesis CL(10:0/14:0/i-15:0/i-17:0) (SMP0177699, PW179391)

Organism: Homo sapiens
Category: Metabolic

Description:
Cardiolipin (CL) is an important component of the inner mitochondrial membrane where it constitutes about 20% of the total lipid composition. It is essential for the optimal function of numerous enzymes that are involved in mitochondrial energy metabolism (Wikipedia). Cardiolipin biosynthesis occurs mainly in the mitochondria, but there also exists an alternative synthesis route for CDP-diacylglycerol that takes place in the endoplasmic reticulum. This second route may supplement this pathway. All membrane-localized enzymes are coloured dark green in the image. First, dihydroxyacetone phosphate (or glycerone phosphate) from glycolysis is used by the cytosolic enzyme glycerol-3-phosphate dehydrogenase [NAD(+)] to synthesize sn-glycerol 3-phosphate. Second, the mitochondrial outer membrane enzyme glycerol-3-phosphate acyltransferase esterifies an acyl-group to the sn-1 position of sn-glycerol 3-phosphate to form 1-acyl-sn-glycerol 3-phosphate (lysophosphatidic acid or LPA). Third, the enzyme 1-acyl-sn-glycerol-3-phosphate acyltransferase converts LPA into phosphatidic acid (PA or 1,2-diacyl-sn-glycerol 3-phosphate) by esterifying an acyl-group to the sn-2 position of the glycerol backbone. PA is then transferred to the inner mitochondrial membrane to continue cardiolipin synthesis. Fourth, magnesium-dependent phosphatidate cytidylyltransferase catalyzes the conversion of PA into CDP-diacylglycerol. Fifth, CDP-diacylglycerol--glycerol-3-phosphate 3-phosphatidyltransferase synthesizes phosphatidylglycerophosphate (PGP). Sixth, phosphatidylglycerophosphatase and protein-tyrosine phosphatase dephosphorylates PGP to form phosphatidylglycerol (PG). Last, cardiolipin synthase catalyzes the synthesis of cardiolipin by transferring a phosphatidyl group from a second CDP-diacylglycerol to PG. It requires a divalent metal cation cofactor.

Reactions among these elements:
1. Dihydroxyacetone phosphate + NADH => Glycerol 3-phosphate + NAD; enzyme: Glycerol-3-phosphate dehydrogenase [NAD(+)], cytoplasmic (GPD1)
2. Decanoyl-CoA + Glycerol 3-phosphate => Coenzyme A + LysoPA(10:0/0:0); enzyme: Glycerol-3-phosphate acyltransferase (GPAM), glycerol-3-phosphate acyltransferase
3. LysoPA(10:0/0:0) + Tetradecanoyl-CoA  => Coenzyme A + PA(10:0/14:0); enzyme: 1-Acyl-sn-glycerol-3-phosphate acyltransferase epsilon

Proteins:
Glycerol-3-phosphate dehydrogenase [NAD(+)], cytoplasmic (GPD1, P21695); 1-Acyl-sn-glycerol-3-phosphate acyltransferase epsilon (AGPAT5, Q9NUQ2); Phosphatidate cytidylyltransferase 2 (CDS2, O95674); CDP-diacylglycerol--glycerol-3-phosphate 3-phosphatidyltransferase, mitochondrial (PGS1, Q32NB8); Phosphatidylglycerophosphatase and protein-tyrosine phosphatase 1 (PTPMT1, Q8WUK0); Cardiolipin synthase (CRLS1, Q9UJA2); Glycerol-3-phosphate acyltransferase

Genes in the diagram:
GPAM

Metabolites:
CDP-DG(10:0/14:0); CDP-DG(i-15:0/i-17:0); Coenzyme A; Cytidine monophosphate; Cytidine triphosphate; Decanoyl-CoA; Dihydroxyacetone phosphate; Glycerol 3-phosphate; Hydrogen Ion; LysoPA(10:0/0:0); NAD; NADH; PA(10:0/14:0); PG(16:0/16:0); PGP(10:0/14:0); Phosphate; Pyrophosphate; Tetradecanoyl-CoA ; Water

References:
PMID 16678169, PMID 21173190, PMID 22409430, PMID 18238778, PMID 24549054, PMID 7772607, PMID 14702039, PMID 17974005